Folate biosynthesis in Loigolactobacillus coryniformis subsp. torquens DSM 20004 = KCTC 3535
Subsystem of 1423822.8 (Tjmoutinho/Lactobacillus), a genome-scale metabolic model of Loigolactobacillus coryniformis subsp. torquens DSM 20004 = KCTC 3535. It holds 11 reactions and 8 genes.
The model file names no subsystems; reactions are grouped by the subsystem or pathway that their identifiers have in BiGG, VMH, KEGG or MetaCyc, so a group may be only a fragment of its pathway.

1. GTP 8,9-hydrolase, EC 3.5.4.16
   H2O + GTP → Formamidopyrimidine nucleoside triphosphate  (cytosol)
   Genes: 1423822_._8_._peg_._2037

2. formamidopyrimidine nucleoside triphosphate amidohydrolase, EC 3.5.4.16
   H2O + Formamidopyrimidine nucleoside triphosphate ⇌ Formate + H+ + 2,5-Diaminopyrimidine nucleoside triphosphate  (cytosol)
   Genes: 1423822_._8_._peg_._2037

3. 2,5-Diaminopyrimidine nucleoside triphosphate mutase, EC 3.5.4.16
   2,5-Diaminopyrimidine nucleoside triphosphate ⇌ 2,5-Diamino-6-(5'-triphosphoryl-3',4'-trihydroxy-2'-oxopentyl)- amino-4-oxopyrimidine  (cytosol)
   Genes: 1423822_._8_._peg_._2037

4. 2-Amino-4-hydroxy-6-(erythro-1,2,3-trihydroxypropyl) dihydropteridine triphosphate hydrolase, EC 3.5.4.16
   2,5-Diamino-6-(5'-triphosphoryl-3',4'-trihydroxy-2'-oxopentyl)- amino-4-oxopyrimidine → H2O + 7,8-Dihydroneopterin 3'-triphosphate  (cytosol)
   Genes: 1423822_._8_._peg_._2037

5. 2-Amino-4-hydroxy-6-(erythro-1,2,3-trihydroxypropyl) dihydropteridine triphosphate phosphohydrolase (alkaline optimum), EC 3.1.3.1
   3 H2O + 7,8-Dihydroneopterin 3'-triphosphate → 3 Phosphate + 3 H+ + Dihydroneopterin  (cytosol)
   Genes: 1423822_._8_._peg_._2319

6. 2-amino-4-hydroxy-6-(D-erythro-1,2,3-trihydroxypropyl)-7,8-dihydropteridine glycolaldehyde-lyase, EC 4.1.2.25
   Dihydroneopterin ⇌ Glycolaldehyde + 6-hydroxymethyl dihydropterin  (cytosol)
   Genes: 1423822_._8_._peg_._2039

7. ATP:2-amino-4-hydroxy-6-hydroxymethyl-7,8-dihydropteridine 6'-pyrophosphotransferase, EC 2.7.6.3
   ATP + 6-hydroxymethyl dihydropterin ⇌ AMP + H+ + 2-Amino-4-hydroxy-6-hydroxymethyl-7-8-dihydropteridinediphosphate  (cytosol)
   Genes: 1423822_._8_._peg_._2038

8. 2-amino-4-hydroxy-6-hydroxymethyl-7,8-dihydropteridine-diphosphate:4-aminobenzoate 2-amino-4-hydroxydihydropteridine-6-methenyltransferase, EC 2.5.1.15
   ABEE + 2-Amino-4-hydroxy-6-hydroxymethyl-7-8-dihydropteridinediphosphate → PPi + H+ + Dihydropteroate  (cytosol)
   Genes: 1423822_._8_._peg_._2040 or 1423822_._8_._peg_._2154

9. 2-amino-4-hydroxy-6-hydroxymethyl-7,8-dihydropteridine:4-aminobenzoate 2-amino-4-hydroxydihydropteridine-6-methenyltransferase, EC 2.5.1.15
   ABEE + 6-hydroxymethyl dihydropterin ⇌ H2O + Dihydropteroate  (cytosol)
   Genes: 1423822_._8_._peg_._2040 or 1423822_._8_._peg_._2154

10. 7,8-dihydropteroate:L-glutamate ligase (ADP-forming), EC 6.3.2.12, 6.3.2.17
   ATP + L-Glutamate + Dihydropteroate → ADP + Phosphate + H+ + Dihydrofolate  (cytosol)
   Genes: (1423822_._8_._peg_._1318 or 1423822_._8_._peg_._2036) and (1423822_._8_._peg_._1318 or 1423822_._8_._peg_._2036)

11. Tetrahydrofolate:L-glutamate gamma-ligase (ADP-forming), EC 6.3.2.17
   ATP + L-Glutamate + Tetrahydrofolate → ADP + Phosphate + H+ + THF-L-glutamate  (cytosol)
   Genes: (1423822_._8_._peg_._1318 or 1423822_._8_._peg_._2036) and (1423822_._8_._peg_._1318 or 1423822_._8_._peg_._2036)

Genes: 1423822_._8_._peg_._2040, 1423822_._8_._peg_._2154, 1423822_._8_._peg_._2039, 1423822_._8_._peg_._2037, 1423822_._8_._peg_._2038, 1423822_._8_._peg_._2319, 1423822_._8_._peg_._1318, 1423822_._8_._peg_._2036